Cardiolipin Biosynthesis CL(a-13:0/i-17:0/i-18:0/i-15:0)[rac] (PW471243)

Organism: Homo sapiens
Category: Metabolic

Description:
Cardiolipin (CL) is an important component of the inner mitochondrial membrane where it constitutes about 20% of the total lipid composition. It is essential for the optimal function of numerous enzymes that are involved in mitochondrial energy metabolism (Wikipedia). Cardiolipin biosynthesis occurs mainly in the mitochondria, but there also exists an alternative synthesis route for CDP-diacylglycerol that takes place in the endoplasmic reticulum. This second route may supplement this pathway. All membrane-localized enzymes are coloured dark green in the image. First, dihydroxyacetone phosphate (or glycerone phosphate) from glycolysis is used by the cytosolic enzyme glycerol-3-phosphate dehydrogenase [NAD(+)] to synthesize sn-glycerol 3-phosphate. Second, the mitochondrial outer membrane enzyme glycerol-3-phosphate acyltransferase esterifies an acyl-group to the sn-1 position of sn-glycerol 3-phosphate to form 1-acyl-sn-glycerol 3-phosphate (lysophosphatidic acid or LPA). Third, the enzyme 1-acyl-sn-glycerol-3-phosphate acyltransferase converts LPA into phosphatidic acid (PA or 1,2-diacyl-sn-glycerol 3-phosphate) by esterifying an acyl-group to the sn-2 position of the glycerol backbone. PA is then transferred to the inner mitochondrial membrane to continue cardiolipin synthesis. Fourth, magnesium-dependent phosphatidate cytidylyltransferase catalyzes the conversion of PA into CDP-diacylglycerol. Fifth, CDP-diacylglycerol--glycerol-3-phosphate 3-phosphatidyltransferase synthesizes phosphatidylglycerophosphate (PGP). Sixth, phosphatidylglycerophosphatase and protein-tyrosine phosphatase dephosphorylates PGP to form phosphatidylglycerol (PG). Last, cardiolipin synthase catalyzes the synthesis of cardiolipin by transferring a phosphatidyl group from a second CDP-diacylglycerol to PG. It requires a divalent metal cation cofactor.

Reactions among these elements:
1. Dihydroxyacetone phosphate + NADH => Glycerol 3-phosphate + NAD; catalysed by Glycerol-3-phosphate dehydrogenase [NAD(+)], cytoplasmic (GPD1)
2. Anteisotridecanoyl-CoA + Glycerol 3-phosphate => Coenzyme A + LysoPA(a-13:0/0:0); catalysed by Glycerol-3-phosphate acyltransferase (GPAM)
3. LysoPA(a-13:0/0:0) + Isoheptadecanoyl-CoA => PA(a-13:0/i-17:0) + Coenzyme A; catalysed by 1-Acyl-sn-glycerol-3-phosphate acyltransferase epsilon (AGPAT5)
4. Cytidine triphosphate + PA(a-13:0/i-17:0) => Pyrophosphate + CDP-DG(a-13:0/i-17:0); catalysed by Phosphatidate cytidylyltransferase 2 (CDS2)
5. CDP-DG(a-13:0/i-17:0) + Glycerol 3-phosphate => PGP(a-13:0/i-17:0) + Cytidine monophosphate; catalysed by CDP-diacylglycerol--glycerol-3-phosphate 3-phosphatidyltransferase, mitochondrial (PGS1)

Proteins:
Glycerol-3-phosphate dehydrogenase [NAD(+)], cytoplasmic (GPD1, P21695); 1-Acyl-sn-glycerol-3-phosphate acyltransferase epsilon (AGPAT5, Q9NUQ2); Phosphatidate cytidylyltransferase 2 (CDS2, O95674); CDP-diacylglycerol--glycerol-3-phosphate 3-phosphatidyltransferase, mitochondrial (PGS1, Q32NB8); Phosphatidylglycerophosphatase and protein-tyrosine phosphatase 1 (PTPMT1, Q8WUK0); Cardiolipin synthase (CRLS1, Q9UJA2); Glycerol-3-phosphate acyltransferase

Genes in the diagram:
GPAM

Metabolites:
Anteisotridecanoyl-CoA; CDP-DG(a-13:0/i-17:0); CDP-DG(i-18:0/i-15:0); Coenzyme A; Cytidine monophosphate; Cytidine triphosphate; Dihydroxyacetone phosphate; Glycerol 3-phosphate; Hydrogen Ion; Isoheptadecanoyl-CoA; LysoPA(a-13:0/0:0); NAD; NADH; PA(a-13:0/i-17:0); PG(16:0/16:0); PGP(a-13:0/i-17:0); Phosphate; Pyrophosphate; Water

References:
PMID 16678169, PMID 21173190, PMID 22409430, PMID 16460752